AGORA2 Campylobacter jejuni subsp jejuni S3: Others
Organism: Campylobacter jejuni subsp jejuni S3
3 reactions and 4 genes.

reaction | equation | compartment | EC | gene rule | PMID
NADPH protein-disulfide oxidoreductase | NADP+ + Protein dithiol <=> H+ + NADPH + Protein disulfide | cytosol | - | CJS3_RS02970 | -
triphosphoribosyl-dephospho-CoA synthase | ATP + Dephospho-CoA + H+ <=> Adenine + 2-(5-triphosphoribosyl)-3-dephospho-CoA | cytosol | - | WP_002867334.1 or CJS3_RS06820 | -
Peptide-methionine thioredoxin-disulfide S-oxidoreductase | H2O + Peptide-L-methionine + Oxidized thioredoxin <=> Peptide-L-methionine (R)-S-oxide + Reduced thioredoxin | cytosol | - | CJS3_RS05720 | -